KBase model GCF_000737595.1: Glycerolipid metabolism
Organism: Synechococcus sp. KORDI-52
4 reactions and 5 genes.
The model file names no subsystems; reactions are grouped by the subsystem or pathway that their identifiers have in BiGG, VMH, KEGG or MetaCyc, so a group may be only a fragment of its pathway.

1. glycerol:NAD+ 2-oxidoreductase, EC 1.1.1.6
   NAD + Glycerol ⇌ NADH + H+ + Glycerone  (cytosol)
   Genes: KR52_RS07585

2. ATP:glycerol 3-phosphotransferase, EC 2.7.1.30
   ATP + Glycerol ⇌ ADP + H+ + Glycerol-3-phosphate  (cytosol)
   Genes: KR52_RS13150

3. Glycerol:NAD+ oxidoreductase, EC 1.1.1.-, 1.1.1.1, 1.1.1.21
   NAD + Glycerol ⇌ NADH + H+ + D-Glyceraldehyde  (cytosol)
   Genes: KR52_RS03580 and KR52_RS10410

4. D-Glyceraldehyde:NAD+ oxidoreductase, EC 1.2.1.3
   H2O + NAD + D-Glyceraldehyde → NADH + 2 H+ + Glycerate  (cytosol)
   Genes: KR52_RS13165

Genes: KR52_RS07585, KR52_RS13150, KR52_RS03580, KR52_RS10410, KR52_RS13165